One subsystem of EL (cumbof/muODE), a genome-scale metabolic model of an organism or community that the file does not name: 12 reactions and 7 genes.

- L-Glutamate <=> D-Glutamate in the cytosol. glutamate racemase (EC 5.1.1.3), encoded by CP001726_1_1951. KEGG R00260; MetaNetX MNXR100288.
- ATP + D-Glutamate + UDP-N-acetylmuramoyl-L-alanine => H+ + ADP + Phosphate + UDP-N-acetylmuramoyl-L-alanyl-D-glutamate in the cytosol. UDP-N-acetylmuramoyl-L-alanine:D-glutamate ligase(ADP-forming) (EC 6.3.2.9), no gene assigned. KEGG R02783; MetaNetX MNXR105038.
- ATP + L-Lysine + UDP-N-acetylmuramoyl-L-alanyl-D-glutamate => H+ + ADP + Phosphate + UDP-N-acetylmuramoyl-L-alanyl-D-glutamyl-L-lysine in the cytosol. UDP-N-acetylmuramoyl-L-alanyl-D-glutamate:L-lysine gamma-ligase (ADP-forming) (EC 6.3.2.7), encoded by CP001726_1_2095.
- ATP + Ala-Ala + UDP-N-acetylmuramoyl-L-alanyl-D-glutamyl-L-lysine => H+ + ADP + Phosphate + UDP-N-acetylmuramoyl-L-alanyl-D-glutamyl-L-lysyl-D-alanyl-D-alanine in the cytosol. UDP-N-acetylmuramoyl-L-alanyl-D-glutamyl-L-lysine:alanyl-D-alanine ligase (ADP-forming) (EC 6.3.2.10), no gene assigned.
- ATP + L-Lysine + UDP-N-acetylmuramoyl-L-alanyl-D-glutamate => H+ + ADP + Phosphate + UDP-N-acetylmuramoyl-L-alanyl-gamma-D-glutamyl-L-lysine in the cytosol. UDP-N-acetylmuramoyl-L-alanyl-D-glutamate:L-lysine ligase (EC 6.3.2.7), encoded by CP001726_1_2095. KEGG R02786; MetaNetX MNXR105015.
- ATP + Ala-Ala + UDP-N-acetylmuramoyl-L-alanyl-gamma-D-glutamyl-L-lysine => H+ + ADP + Phosphate + UDPMurAc(oyl-L-Ala-D-gamma-Glu-L-Lys-D-Ala-D-Ala) in the cytosol. UDP-N-acetylmuramoyl-L-alanyl-D-glutamyl-L-lysine:alanyl-D-alanine (EC 6.3.2.10), no gene assigned. KEGG R04573; MetaNetX MNXR108972.
- Phosphoenolpyruvate + UDP-N-acetylglucosamine => Phosphate + UDP-N-acetylglucosamine enolpyruvate in the cytosol. Phosphoenolpyruvate:UDP-N-acetyl-D-glucosamine 1-carboxyvinyl-transferase (EC 2.5.1.7), encoded by CP001726_1_1104. KEGG R00660; MetaNetX MNXR105032.
- H+ + NADH + UDP-N-acetylglucosamine enolpyruvate => NAD + UDP-MurNAc in the cytosol. UDP-N-acetylmuramate:NADP+ oxidoreductase (EC 1.3.1.98), encoded by CP001726_1_1435 or CP001726_1_2088. MetaNetX MNXR108012.
- ATP + L-Alanine + UDP-MurNAc => H+ + ADP + Phosphate + UDP-N-acetylmuramoyl-L-alanine in the cytosol. UDP-N-acetylmuramate:L-alanine ligase (ADP-forming) (EC 6.3.2.8), encoded by CP001726_1_2089. MetaNetX MNXR105039.
- H+ + NADPH + UDP-N-acetylglucosamine enolpyruvate => NADP + UDP-MurNAc in the cytosol. UDP-N-acetylmuramate:NADP+ oxidoreductase (EC 1.3.1.98), encoded by CP001726_1_1435 or CP001726_1_2088. MetaNetX MNXR105041.
- ATP + 2 D-Alanine => H+ + ADP + Phosphate + Ala-Ala in the cytosol. D-AlanineD-Alanine ligase (ADP-forming) (EC 6.3.2.4), encoded by CP001726_1_3108. KEGG R01150; MetaNetX MNXR95678.
- ATP + Ala-Ala + UDP-N-acetylmuramoyl-L-alanyl-D-gamma-glutamyl-meso-2-6-diaminopimelate => H+ + ADP + Phosphate + UDP-N-acetylmuramoyl-L-alanyl-D-glutamyl-6-carboxy-L-lysyl-D-alanyl- D-alanine in the cytosol. UDP-N-acetylmuramoyl-L-alanyl-D-glutamyl-meso-2,6-diaminoheptanedioate:D-alanyl-D-alanine ligase(ADP-forming) (EC 6.3.2.10), no gene assigned. KEGG R04617; MetaNetX MNXR109004.

Genes: CP001726_1_1951, CP001726_1_1104, CP001726_1_3108, CP001726_1_2095, CP001726_1_1435, CP001726_1_2088, CP001726_1_2089

Subsystem: UDP-N-acetylmuramoyl-pentapeptide biosynthesis II (lysine-containing)